Organism: Homo sapiens

Pathways:
Cardiolipin Biosynthesis CL(a-13:0/i-12:0/i-14:0/a-17:0) (SMP45403); Cardiolipin Biosynthesis CL(a-13:0/i-12:0/i-14:0/a-21:0) (SMP45404); Cardiolipin Biosynthesis CL(a-13:0/i-12:0/i-14:0/a-25:0) (SMP45405); Cardiolipin Biosynthesis CL(a-13:0/i-12:0/i-14:0/i-12:0) (SMP45406); Cardiolipin Biosynthesis CL(a-13:0/i-12:0/i-14:0/i-13:0) (SMP45407); Cardiolipin Biosynthesis CL(a-13:0/i-12:0/i-14:0/i-14:0) (SMP45408); Cardiolipin Biosynthesis CL(a-13:0/i-12:0/i-14:0/i-15:0) (SMP45409); Cardiolipin Biosynthesis CL(a-13:0/i-12:0/i-14:0/i-16:0) (SMP45410); Cardiolipin Biosynthesis CL(a-13:0/i-12:0/i-14:0/i-17:0) (SMP45411); Cardiolipin Biosynthesis CL(a-13:0/i-12:0/i-14:0/i-18:0) (SMP45412); Cardiolipin Biosynthesis CL(a-13:0/i-12:0/i-14:0/i-19:0) (SMP45413); Cardiolipin Biosynthesis CL(a-13:0/i-12:0/i-14:0/i-20:0) (SMP45414); Cardiolipin Biosynthesis CL(a-13:0/i-12:0/i-14:0/i-21:0) (SMP45415); Cardiolipin Biosynthesis CL(a-13:0/i-12:0/i-14:0/i-22:0) (SMP45416); Cardiolipin Biosynthesis CL(a-13:0/i-12:0/i-14:0/i-24:0) (SMP45417); Cardiolipin Biosynthesis CL(a-13:0/i-12:0/i-15:0/18:2(9Z,11Z)) (SMP45418); Cardiolipin Biosynthesis CL(a-13:0/i-12:0/i-15:0/a-13:0) (SMP45419); Cardiolipin Biosynthesis CL(a-13:0/i-12:0/i-15:0/a-15:0) (SMP45420); Cardiolipin Biosynthesis CL(a-13:0/i-12:0/i-15:0/a-17:0) (SMP45421); Cardiolipin Biosynthesis CL(a-13:0/i-12:0/i-15:0/a-21:0) (SMP45422); Cardiolipin Biosynthesis CL(a-13:0/i-12:0/i-15:0/a-25:0) (SMP45423); Cardiolipin Biosynthesis CL(a-13:0/i-12:0/i-15:0/i-12:0) (SMP45424); Cardiolipin Biosynthesis CL(a-13:0/i-12:0/i-15:0/i-13:0) (SMP45425); Cardiolipin Biosynthesis CL(a-13:0/i-12:0/i-15:0/i-14:0) (SMP45426); Cardiolipin Biosynthesis CL(a-13:0/i-12:0/i-15:0/i-15:0) (SMP45427); Cardiolipin Biosynthesis CL(a-13:0/i-12:0/i-15:0/i-16:0) (SMP45428); Cardiolipin Biosynthesis CL(a-13:0/i-12:0/i-15:0/i-17:0) (SMP45429); Cardiolipin Biosynthesis CL(a-13:0/i-12:0/i-15:0/i-18:0) (SMP45430); Cardiolipin Biosynthesis CL(a-13:0/i-12:0/i-15:0/i-19:0) (SMP45431); Cardiolipin Biosynthesis CL(a-13:0/i-12:0/i-15:0/i-20:0) (SMP45432); Cardiolipin Biosynthesis CL(a-13:0/i-12:0/i-15:0/i-21:0) (SMP45433); Cardiolipin Biosynthesis CL(a-13:0/i-12:0/i-15:0/i-22:0) (SMP45434); Cardiolipin Biosynthesis CL(a-13:0/i-12:0/i-15:0/i-24:0) (SMP45435); Cardiolipin Biosynthesis CL(a-13:0/i-12:0/i-16:0/18:2(9Z,11Z)) (SMP45436); Cardiolipin Biosynthesis CL(a-13:0/i-12:0/i-16:0/a-13:0) (SMP45437); Cardiolipin Biosynthesis CL(a-13:0/i-12:0/i-16:0/a-15:0) (SMP45438); Cardiolipin Biosynthesis CL(a-13:0/i-12:0/i-16:0/a-17:0) (SMP45439); Cardiolipin Biosynthesis CL(a-13:0/i-12:0/i-16:0/a-21:0) (SMP45440); Cardiolipin Biosynthesis CL(a-13:0/i-12:0/i-16:0/a-25:0) (SMP45441); Cardiolipin Biosynthesis CL(a-13:0/i-12:0/i-16:0/i-12:0) (SMP45442); Cardiolipin Biosynthesis CL(a-13:0/i-12:0/i-16:0/i-13:0) (SMP45443); Cardiolipin Biosynthesis CL(a-13:0/i-12:0/i-16:0/i-14:0) (SMP45444); Cardiolipin Biosynthesis CL(a-13:0/i-12:0/i-16:0/i-15:0) (SMP45445); Cardiolipin Biosynthesis CL(a-13:0/i-12:0/i-16:0/i-16:0) (SMP45446); Cardiolipin Biosynthesis CL(a-13:0/i-12:0/i-16:0/i-17:0) (SMP45447); Cardiolipin Biosynthesis CL(a-13:0/i-12:0/i-16:0/i-18:0) (SMP45448); Cardiolipin Biosynthesis CL(a-13:0/i-12:0/i-16:0/i-19:0) (SMP45449); Cardiolipin Biosynthesis CL(a-13:0/i-12:0/i-16:0/i-20:0) (SMP45450); Cardiolipin Biosynthesis CL(a-13:0/i-12:0/i-16:0/i-21:0) (SMP45451); Cardiolipin Biosynthesis CL(a-13:0/i-12:0/i-16:0/i-22:0) (SMP45452); Cardiolipin Biosynthesis CL(a-13:0/i-12:0/i-16:0/i-24:0) (SMP45453); Cardiolipin Biosynthesis CL(a-13:0/i-12:0/i-17:0/18:2(9Z,11Z)) (SMP45454); Cardiolipin Biosynthesis CL(a-13:0/i-12:0/i-17:0/a-13:0) (SMP45455); Cardiolipin Biosynthesis CL(a-13:0/i-12:0/i-17:0/a-15:0) (SMP45456); Cardiolipin Biosynthesis CL(a-13:0/i-12:0/i-17:0/a-17:0) (SMP45457); Cardiolipin Biosynthesis CL(a-13:0/i-12:0/i-17:0/a-21:0) (SMP45458); Cardiolipin Biosynthesis CL(a-13:0/i-12:0/i-17:0/a-25:0) (SMP45459); Cardiolipin Biosynthesis CL(a-13:0/i-12:0/i-17:0/i-12:0) (SMP45460); Cardiolipin Biosynthesis CL(a-13:0/i-12:0/i-17:0/i-13:0) (SMP45461); Cardiolipin Biosynthesis CL(a-13:0/i-12:0/i-17:0/i-14:0) (SMP45462); Cardiolipin Biosynthesis CL(a-13:0/i-12:0/i-17:0/i-15:0) (SMP45463); Cardiolipin Biosynthesis CL(a-13:0/i-12:0/i-17:0/i-16:0) (SMP45464); Cardiolipin Biosynthesis CL(a-13:0/i-12:0/i-17:0/i-17:0) (SMP45465); Cardiolipin Biosynthesis CL(a-13:0/i-12:0/i-17:0/i-18:0) (SMP45466); Cardiolipin Biosynthesis CL(a-13:0/i-12:0/i-17:0/i-19:0) (SMP45467); Cardiolipin Biosynthesis CL(a-13:0/i-12:0/i-17:0/i-20:0) (SMP45468); Cardiolipin Biosynthesis CL(a-13:0/i-12:0/i-17:0/i-21:0) (SMP45469); Cardiolipin Biosynthesis CL(a-13:0/i-12:0/i-17:0/i-22:0) (SMP45470); Cardiolipin Biosynthesis CL(a-13:0/i-12:0/i-17:0/i-24:0) (SMP45471); Cardiolipin Biosynthesis CL(a-13:0/i-12:0/i-18:0/18:2(9Z,11Z)) (SMP45472); Cardiolipin Biosynthesis CL(a-13:0/i-12:0/i-18:0/a-13:0) (SMP45473); Cardiolipin Biosynthesis CL(a-13:0/i-12:0/i-18:0/a-15:0) (SMP45474); Cardiolipin Biosynthesis CL(a-13:0/i-12:0/i-18:0/a-17:0) (SMP45475); Cardiolipin Biosynthesis CL(a-13:0/i-12:0/i-18:0/a-21:0) (SMP45476); Cardiolipin Biosynthesis CL(a-13:0/i-12:0/i-18:0/a-25:0) (SMP45477); Cardiolipin Biosynthesis CL(a-13:0/i-12:0/i-18:0/i-12:0) (SMP45478); Cardiolipin Biosynthesis CL(a-13:0/i-12:0/i-18:0/i-13:0) (SMP45479); Cardiolipin Biosynthesis CL(a-13:0/i-12:0/i-18:0/i-14:0) (SMP45480); Cardiolipin Biosynthesis CL(a-13:0/i-12:0/i-18:0/i-15:0) (SMP45481); Cardiolipin Biosynthesis CL(a-13:0/i-12:0/i-18:0/i-16:0) (SMP45482); Cardiolipin Biosynthesis CL(a-13:0/i-12:0/i-18:0/i-17:0) (SMP45483); Cardiolipin Biosynthesis CL(a-13:0/i-12:0/i-18:0/i-18:0) (SMP45484); Cardiolipin Biosynthesis CL(a-13:0/i-12:0/i-18:0/i-19:0) (SMP45485); Cardiolipin Biosynthesis CL(a-13:0/i-12:0/i-18:0/i-20:0) (SMP45486); Cardiolipin Biosynthesis CL(a-13:0/i-12:0/i-18:0/i-21:0) (SMP45487); Cardiolipin Biosynthesis CL(a-13:0/i-12:0/i-18:0/i-22:0) (SMP45488); Cardiolipin Biosynthesis CL(a-13:0/i-12:0/i-18:0/i-24:0) (SMP45489); Cardiolipin Biosynthesis CL(a-13:0/i-12:0/i-19:0/18:2(9Z,11Z)) (SMP45490); Cardiolipin Biosynthesis CL(a-13:0/i-12:0/i-19:0/a-13:0) (SMP45491); Cardiolipin Biosynthesis CL(a-13:0/i-12:0/i-19:0/a-15:0) (SMP45492); Cardiolipin Biosynthesis CL(a-13:0/i-12:0/i-19:0/a-17:0) (SMP45493); Cardiolipin Biosynthesis CL(a-13:0/i-12:0/i-19:0/a-21:0) (SMP45494); Cardiolipin Biosynthesis CL(a-13:0/i-12:0/i-19:0/a-25:0) (SMP45495); Cardiolipin Biosynthesis CL(a-13:0/i-12:0/i-19:0/i-12:0) (SMP45496); Cardiolipin Biosynthesis CL(a-13:0/i-12:0/i-19:0/i-13:0) (SMP45497); Cardiolipin Biosynthesis CL(a-13:0/i-12:0/i-19:0/i-14:0) (SMP45498); Cardiolipin Biosynthesis CL(a-13:0/i-12:0/i-19:0/i-15:0) (SMP45499); Cardiolipin Biosynthesis CL(a-13:0/i-12:0/i-19:0/i-16:0) (SMP45500); Cardiolipin Biosynthesis CL(a-13:0/i-12:0/i-19:0/i-17:0) (SMP45501); Cardiolipin Biosynthesis CL(a-13:0/i-12:0/i-19:0/i-18:0) (SMP45502); Cardiolipin Biosynthesis CL(a-13:0/i-12:0/i-19:0/i-19:0) (SMP45503); Cardiolipin Biosynthesis CL(a-13:0/i-12:0/i-19:0/i-20:0) (SMP45504); Cardiolipin Biosynthesis CL(a-13:0/i-12:0/i-19:0/i-21:0) (SMP45505); Cardiolipin Biosynthesis CL(a-13:0/i-12:0/i-19:0/i-22:0) (SMP45506); Cardiolipin Biosynthesis CL(a-13:0/i-12:0/i-19:0/i-24:0) (SMP45507); Cardiolipin Biosynthesis CL(a-13:0/i-12:0/i-20:0/18:2(9Z,11Z)) (SMP45508); Cardiolipin Biosynthesis CL(a-13:0/i-12:0/i-20:0/a-13:0) (SMP45509); Cardiolipin Biosynthesis CL(a-13:0/i-12:0/i-20:0/a-15:0) (SMP45510); Cardiolipin Biosynthesis CL(a-13:0/i-12:0/i-20:0/a-17:0) (SMP45511); Cardiolipin Biosynthesis CL(a-13:0/i-12:0/i-20:0/a-21:0) (SMP45512); Cardiolipin Biosynthesis CL(a-13:0/i-12:0/i-20:0/a-25:0) (SMP45513); Cardiolipin Biosynthesis CL(a-13:0/i-12:0/i-20:0/i-12:0) (SMP45514); Cardiolipin Biosynthesis CL(a-13:0/i-12:0/i-20:0/i-13:0) (SMP45515); Cardiolipin Biosynthesis CL(a-13:0/i-12:0/i-20:0/i-14:0) (SMP45516); Cardiolipin Biosynthesis CL(a-13:0/i-12:0/i-20:0/i-15:0) (SMP45517); Cardiolipin Biosynthesis CL(a-13:0/i-12:0/i-20:0/i-16:0) (SMP45518); Cardiolipin Biosynthesis CL(a-13:0/i-12:0/i-20:0/i-17:0) (SMP45519); Cardiolipin Biosynthesis CL(a-13:0/i-12:0/i-20:0/i-18:0) (SMP45520); Cardiolipin Biosynthesis CL(a-13:0/i-12:0/i-20:0/i-19:0) (SMP45521); Cardiolipin Biosynthesis CL(a-13:0/i-12:0/i-20:0/i-20:0) (SMP45522); Cardiolipin Biosynthesis CL(a-13:0/i-12:0/i-20:0/i-21:0) (SMP45523); Cardiolipin Biosynthesis CL(a-13:0/i-12:0/i-20:0/i-22:0) (SMP45524); Cardiolipin Biosynthesis CL(a-13:0/i-12:0/i-20:0/i-24:0) (SMP45525); Cardiolipin Biosynthesis CL(a-13:0/i-12:0/i-21:0/18:2(9Z,11Z)) (SMP45526); Cardiolipin Biosynthesis CL(a-13:0/i-12:0/i-21:0/a-13:0) (SMP45527); Cardiolipin Biosynthesis CL(a-13:0/i-12:0/i-21:0/a-15:0) (SMP45528); Cardiolipin Biosynthesis CL(a-13:0/i-12:0/i-21:0/a-17:0) (SMP45529); Cardiolipin Biosynthesis CL(a-13:0/i-12:0/i-21:0/a-21:0) (SMP45530); Cardiolipin Biosynthesis CL(a-13:0/i-12:0/i-21:0/a-25:0) (SMP45531); Cardiolipin Biosynthesis CL(a-13:0/i-12:0/i-21:0/i-12:0) (SMP45532); Cardiolipin Biosynthesis CL(a-13:0/i-12:0/i-21:0/i-13:0) (SMP45533); Cardiolipin Biosynthesis CL(a-13:0/i-12:0/i-21:0/i-14:0) (SMP45534); Cardiolipin Biosynthesis CL(a-13:0/i-12:0/i-21:0/i-15:0) (SMP45535); Cardiolipin Biosynthesis CL(a-13:0/i-12:0/i-21:0/i-16:0) (SMP45536); Cardiolipin Biosynthesis CL(a-13:0/i-12:0/i-21:0/i-17:0) (SMP45537); Cardiolipin Biosynthesis CL(a-13:0/i-12:0/i-21:0/i-18:0) (SMP45538); Cardiolipin Biosynthesis CL(a-13:0/i-12:0/i-21:0/i-19:0) (SMP45539); Cardiolipin Biosynthesis CL(a-13:0/i-12:0/i-21:0/i-20:0) (SMP45540); Cardiolipin Biosynthesis CL(a-13:0/i-12:0/i-21:0/i-21:0) (SMP45541); Cardiolipin Biosynthesis CL(a-13:0/i-12:0/i-21:0/i-22:0) (SMP45542); Cardiolipin Biosynthesis CL(a-13:0/i-12:0/i-21:0/i-24:0) (SMP45543); Cardiolipin Biosynthesis CL(a-13:0/i-12:0/i-22:0/18:2(9Z,11Z)) (SMP45544); Cardiolipin Biosynthesis CL(a-13:0/i-12:0/i-22:0/a-13:0) (SMP45545); Cardiolipin Biosynthesis CL(a-13:0/i-12:0/i-22:0/a-15:0) (SMP45546); Cardiolipin Biosynthesis CL(a-13:0/i-12:0/i-22:0/a-17:0) (SMP45547); Cardiolipin Biosynthesis CL(a-13:0/i-12:0/i-22:0/a-21:0) (SMP45548); Cardiolipin Biosynthesis CL(a-13:0/i-12:0/i-22:0/a-25:0) (SMP45549); Cardiolipin Biosynthesis CL(a-13:0/i-12:0/i-22:0/i-12:0) (SMP45550); Cardiolipin Biosynthesis CL(a-13:0/i-12:0/i-22:0/i-13:0) (SMP45551); Cardiolipin Biosynthesis CL(a-13:0/i-12:0/i-22:0/i-14:0) (SMP45552); Cardiolipin Biosynthesis CL(a-13:0/i-12:0/i-22:0/i-15:0) (SMP45553); Cardiolipin Biosynthesis CL(a-13:0/i-12:0/i-22:0/i-16:0) (SMP45554); Cardiolipin Biosynthesis CL(a-13:0/i-12:0/i-22:0/i-17:0) (SMP45555); Cardiolipin Biosynthesis CL(a-13:0/i-12:0/i-22:0/i-18:0) (SMP45556); Cardiolipin Biosynthesis CL(a-13:0/i-12:0/i-22:0/i-19:0) (SMP45557); Cardiolipin Biosynthesis CL(a-13:0/i-12:0/i-22:0/i-20:0) (SMP45558); Cardiolipin Biosynthesis CL(a-13:0/i-12:0/i-22:0/i-21:0) (SMP45559); Cardiolipin Biosynthesis CL(a-13:0/i-12:0/i-22:0/i-22:0) (SMP45560); Cardiolipin Biosynthesis CL(a-13:0/i-12:0/i-22:0/i-24:0) (SMP45561); Cardiolipin Biosynthesis CL(a-13:0/i-12:0/i-24:0/18:2(9Z,11Z)) (SMP45562); Cardiolipin Biosynthesis CL(a-13:0/i-12:0/i-24:0/a-13:0) (SMP45563); Cardiolipin Biosynthesis CL(a-13:0/i-12:0/i-24:0/a-15:0) (SMP45564); Cardiolipin Biosynthesis CL(a-13:0/i-12:0/i-24:0/a-17:0) (SMP45565); Cardiolipin Biosynthesis CL(a-13:0/i-12:0/i-24:0/a-21:0) (SMP45566); Cardiolipin Biosynthesis CL(a-13:0/i-12:0/i-24:0/a-25:0) (SMP45567); Cardiolipin Biosynthesis CL(a-13:0/i-12:0/i-24:0/i-12:0) (SMP45568); Cardiolipin Biosynthesis CL(a-13:0/i-12:0/i-24:0/i-13:0) (SMP45569); Cardiolipin Biosynthesis CL(a-13:0/i-12:0/i-24:0/i-14:0) (SMP45570); Cardiolipin Biosynthesis CL(a-13:0/i-12:0/i-24:0/i-15:0) (SMP45571); Cardiolipin Biosynthesis CL(a-13:0/i-12:0/i-24:0/i-16:0) (SMP45572); Cardiolipin Biosynthesis CL(a-13:0/i-12:0/i-24:0/i-17:0) (SMP45573); Cardiolipin Biosynthesis CL(a-13:0/i-12:0/i-24:0/i-18:0) (SMP45574); Cardiolipin Biosynthesis CL(a-13:0/i-12:0/i-24:0/i-19:0) (SMP45575); Cardiolipin Biosynthesis CL(a-13:0/i-12:0/i-24:0/i-20:0) (SMP45576); Cardiolipin Biosynthesis CL(a-13:0/i-12:0/i-24:0/i-21:0) (SMP45577); Cardiolipin Biosynthesis CL(a-13:0/i-12:0/i-24:0/i-22:0) (SMP45578); Cardiolipin Biosynthesis CL(a-13:0/i-12:0/i-24:0/i-24:0) (SMP45579); Cardiolipin Biosynthesis CL(a-13:0/i-13:0/18:2(9Z,11Z)/18:2(9Z,11Z)) (SMP45580); Cardiolipin Biosynthesis CL(a-13:0/i-13:0/18:2(9Z,11Z)/a-13:0) (SMP45581); Cardiolipin Biosynthesis CL(a-13:0/i-13:0/18:2(9Z,11Z)/a-15:0) (SMP45582); Cardiolipin Biosynthesis CL(a-13:0/i-13:0/18:2(9Z,11Z)/a-17:0) (SMP45583); Cardiolipin Biosynthesis CL(a-13:0/i-13:0/18:2(9Z,11Z)/a-21:0) (SMP45584); Cardiolipin Biosynthesis CL(a-13:0/i-13:0/18:2(9Z,11Z)/i-12:0) (SMP45585); Cardiolipin Biosynthesis CL(a-13:0/i-13:0/18:2(9Z,11Z)/i-13:0) (SMP45586); Cardiolipin Biosynthesis CL(a-13:0/i-13:0/18:2(9Z,11Z)/i-14:0) (SMP45587); Cardiolipin Biosynthesis CL(a-13:0/i-13:0/18:2(9Z,11Z)/i-15:0) (SMP45588); Cardiolipin Biosynthesis CL(a-13:0/i-13:0/18:2(9Z,11Z)/i-16:0) (SMP45589); Cardiolipin Biosynthesis CL(a-13:0/i-13:0/18:2(9Z,11Z)/i-17:0) (SMP45590); Cardiolipin Biosynthesis CL(a-13:0/i-13:0/18:2(9Z,11Z)/i-18:0) (SMP45591); Cardiolipin Biosynthesis CL(a-13:0/i-13:0/18:2(9Z,11Z)/i-19:0) (SMP45592); Cardiolipin Biosynthesis CL(a-13:0/i-13:0/18:2(9Z,11Z)/i-20:0) (SMP45593); Cardiolipin Biosynthesis CL(a-13:0/i-13:0/18:2(9Z,11Z)/i-21:0) (SMP45594); Cardiolipin Biosynthesis CL(a-13:0/i-13:0/18:2(9Z,11Z)/i-22:0) (SMP45595); Cardiolipin Biosynthesis CL(a-13:0/i-13:0/18:2(9Z,11Z)/i-24:0) (SMP45596); Cardiolipin Biosynthesis CL(a-13:0/i-13:0/a-13:0/18:2(9Z,11Z)) (SMP45597); Cardiolipin Biosynthesis CL(a-13:0/i-13:0/a-13:0/a-13:0) (SMP45598); Cardiolipin Biosynthesis CL(a-13:0/i-13:0/a-13:0/a-15:0) (SMP45599); Cardiolipin Biosynthesis CL(a-13:0/i-13:0/a-13:0/a-17:0) (SMP45600); Cardiolipin Biosynthesis CL(a-13:0/i-13:0/a-13:0/a-21:0) (SMP45601); Cardiolipin Biosynthesis CL(a-13:0/i-13:0/a-13:0/a-25:0) (SMP45602); Cardiolipin Biosynthesis CL(a-13:0/i-13:0/a-13:0/i-12:0) (SMP45603); Cardiolipin Biosynthesis CL(a-13:0/i-13:0/a-13:0/i-13:0) (SMP45604); Cardiolipin Biosynthesis CL(a-13:0/i-13:0/a-13:0/i-14:0) (SMP45605); Cardiolipin Biosynthesis CL(a-13:0/i-13:0/a-13:0/i-15:0) (SMP45606); Cardiolipin Biosynthesis CL(a-13:0/i-13:0/a-13:0/i-16:0) (SMP45607); Cardiolipin Biosynthesis CL(a-13:0/i-13:0/a-13:0/i-17:0) (SMP45608); Cardiolipin Biosynthesis CL(a-13:0/i-13:0/a-13:0/i-18:0) (SMP45609); Cardiolipin Biosynthesis CL(a-13:0/i-13:0/a-13:0/i-19:0) (SMP45610); Cardiolipin Biosynthesis CL(a-13:0/i-13:0/a-13:0/i-21:0) (SMP45611); Cardiolipin Biosynthesis CL(a-13:0/i-13:0/a-13:0/i-22:0) (SMP45612); Cardiolipin Biosynthesis CL(a-13:0/i-13:0/a-13:0/i-24:0) (SMP45613); Cardiolipin Biosynthesis CL(a-13:0/i-13:0/a-15:0/18:2(9Z,11Z)) (SMP45614); Cardiolipin Biosynthesis CL(a-13:0/i-13:0/a-15:0/a-13:0) (SMP45615); Cardiolipin Biosynthesis CL(a-13:0/i-13:0/a-15:0/a-15:0) (SMP45616); Cardiolipin Biosynthesis CL(a-13:0/i-13:0/a-15:0/a-17:0) (SMP45617); Cardiolipin Biosynthesis CL(a-13:0/i-13:0/a-15:0/a-21:0) (SMP45618); Cardiolipin Biosynthesis CL(a-13:0/i-13:0/a-15:0/a-25:0) (SMP45619); Cardiolipin Biosynthesis CL(a-13:0/i-13:0/a-15:0/i-12:0) (SMP45620); Cardiolipin Biosynthesis CL(a-13:0/i-13:0/a-15:0/i-13:0) (SMP45621); Cardiolipin Biosynthesis CL(a-13:0/i-13:0/a-15:0/i-15:0) (SMP45622); Cardiolipin Biosynthesis CL(a-13:0/i-13:0/a-15:0/i-16:0) (SMP45623); Cardiolipin Biosynthesis CL(a-13:0/i-13:0/a-15:0/i-17:0) (SMP45624); Cardiolipin Biosynthesis CL(a-13:0/i-13:0/a-15:0/i-18:0) (SMP45625); Cardiolipin Biosynthesis CL(a-13:0/i-13:0/a-15:0/i-19:0) (SMP45626); Cardiolipin Biosynthesis CL(a-13:0/i-13:0/a-15:0/i-20:0) (SMP45627); Cardiolipin Biosynthesis CL(a-13:0/i-13:0/a-15:0/i-21:0) (SMP45628); Cardiolipin Biosynthesis CL(a-13:0/i-13:0/a-15:0/i-22:0) (SMP45629); Cardiolipin Biosynthesis CL(a-13:0/i-13:0/a-15:0/i-24:0) (SMP45630); Cardiolipin Biosynthesis CL(a-13:0/i-13:0/a-17:0/18:2(9Z,11Z)) (SMP45631); Cardiolipin Biosynthesis CL(a-13:0/i-13:0/a-17:0/a-13:0) (SMP45632); Cardiolipin Biosynthesis CL(a-13:0/i-13:0/a-17:0/a-15:0) (SMP45633); Cardiolipin Biosynthesis CL(a-13:0/i-13:0/a-17:0/a-17:0) (SMP45634); Cardiolipin Biosynthesis CL(a-13:0/i-13:0/a-17:0/a-21:0) (SMP45635); Cardiolipin Biosynthesis CL(a-13:0/i-13:0/a-17:0/a-25:0) (SMP45636); Cardiolipin Biosynthesis CL(a-13:0/i-13:0/a-17:0/i-12:0) (SMP45637); Cardiolipin Biosynthesis CL(a-13:0/i-13:0/a-17:0/i-13:0) (SMP45638); Cardiolipin Biosynthesis CL(a-13:0/i-13:0/a-17:0/i-14:0) (SMP45639); Cardiolipin Biosynthesis CL(a-13:0/i-13:0/a-17:0/i-15:0) (SMP45640); Cardiolipin Biosynthesis CL(a-13:0/i-13:0/a-17:0/i-16:0) (SMP45641); Cardiolipin Biosynthesis CL(a-13:0/i-13:0/a-17:0/i-17:0) (SMP45642); Cardiolipin Biosynthesis CL(a-13:0/i-13:0/a-17:0/i-18:0) (SMP45643); Cardiolipin Biosynthesis CL(a-13:0/i-13:0/a-17:0/i-19:0) (SMP45644); Cardiolipin Biosynthesis CL(a-13:0/i-13:0/a-17:0/i-20:0) (SMP45645); Cardiolipin Biosynthesis CL(a-13:0/i-13:0/a-17:0/i-21:0) (SMP45646); Cardiolipin Biosynthesis CL(a-13:0/i-13:0/a-17:0/i-22:0) (SMP45647); Cardiolipin Biosynthesis CL(a-13:0/i-13:0/a-17:0/i-24:0) (SMP45648); Cardiolipin Biosynthesis CL(a-13:0/i-13:0/a-21:0/18:2(9Z,11Z)) (SMP45649); Cardiolipin Biosynthesis CL(a-13:0/i-13:0/a-21:0/a-13:0) (SMP45650); Cardiolipin Biosynthesis CL(a-13:0/i-13:0/a-21:0/a-15:0) (SMP45651); Cardiolipin Biosynthesis CL(a-13:0/i-13:0/a-21:0/a-17:0) (SMP45652); Cardiolipin Biosynthesis CL(a-13:0/i-13:0/a-21:0/a-21:0) (SMP45653); Cardiolipin Biosynthesis CL(a-13:0/i-13:0/a-21:0/a-25:0) (SMP45654); Cardiolipin Biosynthesis CL(a-13:0/i-13:0/a-21:0/i-12:0) (SMP45655); Cardiolipin Biosynthesis CL(a-13:0/i-13:0/a-21:0/i-13:0) (SMP45656); Cardiolipin Biosynthesis CL(a-13:0/i-13:0/a-21:0/i-14:0) (SMP45657); Cardiolipin Biosynthesis CL(a-13:0/i-13:0/a-21:0/i-15:0) (SMP45658); Cardiolipin Biosynthesis CL(a-13:0/i-13:0/a-21:0/i-16:0) (SMP45659); Cardiolipin Biosynthesis CL(a-13:0/i-13:0/a-21:0/i-17:0) (SMP45660); Cardiolipin Biosynthesis CL(a-13:0/i-13:0/a-21:0/i-18:0) (SMP45661); Cardiolipin Biosynthesis CL(a-13:0/i-13:0/a-21:0/i-19:0) (SMP45662); Cardiolipin Biosynthesis CL(a-13:0/i-13:0/a-21:0/i-20:0) (SMP45663); Cardiolipin Biosynthesis CL(a-13:0/i-13:0/a-21:0/i-21:0) (SMP45664); Cardiolipin Biosynthesis CL(a-13:0/i-13:0/a-21:0/i-22:0) (SMP45665); Cardiolipin Biosynthesis CL(a-13:0/i-13:0/a-21:0/i-24:0) (SMP45666); Cardiolipin Biosynthesis CL(a-13:0/i-13:0/a-25:0/18:2(9Z,11Z)) (SMP45667); Cardiolipin Biosynthesis CL(a-13:0/i-13:0/a-25:0/a-13:0) (SMP45668); Cardiolipin Biosynthesis CL(a-13:0/i-13:0/a-25:0/a-15:0) (SMP45669); Cardiolipin Biosynthesis CL(a-13:0/i-13:0/a-25:0/a-17:0) (SMP45670); Cardiolipin Biosynthesis CL(a-13:0/i-13:0/a-25:0/a-21:0) (SMP45671); Cardiolipin Biosynthesis CL(a-13:0/i-13:0/a-25:0/a-25:0) (SMP45672); Cardiolipin Biosynthesis CL(a-13:0/i-13:0/a-25:0/i-12:0) (SMP45673); Cardiolipin Biosynthesis CL(a-13:0/i-13:0/a-25:0/i-13:0) (SMP45674); Cardiolipin Biosynthesis CL(a-13:0/i-13:0/a-25:0/i-14:0) (SMP45675); Cardiolipin Biosynthesis CL(a-13:0/i-13:0/a-25:0/i-15:0) (SMP45676); Cardiolipin Biosynthesis CL(a-13:0/i-13:0/a-25:0/i-16:0) (SMP45677); Cardiolipin Biosynthesis CL(a-13:0/i-13:0/a-25:0/i-17:0) (SMP45678); Cardiolipin Biosynthesis CL(a-13:0/i-13:0/a-25:0/i-18:0) (SMP45679); Cardiolipin Biosynthesis CL(a-13:0/i-13:0/a-25:0/i-19:0) (SMP45680); Cardiolipin Biosynthesis CL(a-13:0/i-13:0/a-25:0/i-20:0) (SMP45681); Cardiolipin Biosynthesis CL(a-13:0/i-13:0/a-25:0/i-21:0) (SMP45682); Cardiolipin Biosynthesis CL(a-13:0/i-13:0/a-25:0/i-22:0) (SMP45683); Cardiolipin Biosynthesis CL(a-13:0/i-13:0/a-25:0/i-24:0) (SMP45684); Cardiolipin Biosynthesis CL(a-13:0/i-13:0/i-12:0/18:2(9Z,11Z)) (SMP45685); Cardiolipin Biosynthesis CL(a-13:0/i-13:0/i-12:0/a-13:0) (SMP45686); Cardiolipin Biosynthesis CL(a-13:0/i-13:0/i-12:0/a-15:0) (SMP45687); Cardiolipin Biosynthesis CL(a-13:0/i-13:0/i-12:0/a-17:0) (SMP45688); Cardiolipin Biosynthesis CL(a-13:0/i-13:0/i-12:0/a-21:0) (SMP45689); Cardiolipin Biosynthesis CL(a-13:0/i-13:0/i-12:0/a-25:0) (SMP45690); Cardiolipin Biosynthesis CL(a-13:0/i-13:0/i-12:0/i-12:0) (SMP45691); Cardiolipin Biosynthesis CL(a-13:0/i-13:0/i-12:0/i-13:0) (SMP45692); Cardiolipin Biosynthesis CL(a-13:0/i-13:0/i-12:0/i-14:0) (SMP45693); Cardiolipin Biosynthesis CL(a-13:0/i-13:0/i-12:0/i-15:0) (SMP45694); Cardiolipin Biosynthesis CL(a-13:0/i-13:0/i-12:0/i-16:0) (SMP45695); Cardiolipin Biosynthesis CL(a-13:0/i-13:0/i-12:0/i-17:0) (SMP45696); Cardiolipin Biosynthesis CL(a-13:0/i-13:0/i-12:0/i-18:0) (SMP45697); Cardiolipin Biosynthesis CL(a-13:0/i-13:0/i-12:0/i-19:0) (SMP45698); Cardiolipin Biosynthesis CL(a-13:0/i-13:0/i-12:0/i-20:0) (SMP45699); Cardiolipin Biosynthesis CL(a-13:0/i-13:0/i-12:0/i-21:0) (SMP45700); Cardiolipin Biosynthesis CL(a-13:0/i-13:0/i-12:0/i-22:0) (SMP45701); Cardiolipin Biosynthesis CL(a-13:0/i-13:0/i-13:0/18:2(9Z,11Z)) (SMP45702); Cardiolipin Biosynthesis CL(a-13:0/i-13:0/i-13:0/a-13:0) (SMP45703); Cardiolipin Biosynthesis CL(a-13:0/i-13:0/i-13:0/a-15:0) (SMP45704); Cardiolipin Biosynthesis CL(a-13:0/i-13:0/i-13:0/a-17:0) (SMP45705); Cardiolipin Biosynthesis CL(a-13:0/i-13:0/i-13:0/a-21:0) (SMP45706); Cardiolipin Biosynthesis CL(a-13:0/i-13:0/i-13:0/a-25:0) (SMP45707); Cardiolipin Biosynthesis CL(a-13:0/i-13:0/i-13:0/i-12:0) (SMP45708); Cardiolipin Biosynthesis CL(a-13:0/i-13:0/i-13:0/i-13:0) (SMP45709); Cardiolipin Biosynthesis CL(a-13:0/i-13:0/i-13:0/i-14:0) (SMP45710); Cardiolipin Biosynthesis CL(a-13:0/i-13:0/i-13:0/i-15:0) (SMP45711); Cardiolipin Biosynthesis CL(a-13:0/i-13:0/i-13:0/i-16:0) (SMP45712); Cardiolipin Biosynthesis CL(a-13:0/i-13:0/i-13:0/i-17:0) (SMP45713); Cardiolipin Biosynthesis CL(a-13:0/i-13:0/i-13:0/i-18:0) (SMP45714); Cardiolipin Biosynthesis CL(a-13:0/i-13:0/i-13:0/i-19:0) (SMP45715); Cardiolipin Biosynthesis CL(a-13:0/i-13:0/i-13:0/i-20:0) (SMP45716); Cardiolipin Biosynthesis CL(a-13:0/i-13:0/i-13:0/i-21:0) (SMP45717); Cardiolipin Biosynthesis CL(a-13:0/i-13:0/i-13:0/i-22:0) (SMP45718); Cardiolipin Biosynthesis CL(a-13:0/i-13:0/i-13:0/i-24:0) (SMP45719); Cardiolipin Biosynthesis CL(a-13:0/i-13:0/i-14:0/18:2(9Z,11Z)) (SMP45720); Cardiolipin Biosynthesis CL(a-13:0/i-13:0/i-14:0/a-13:0) (SMP45721); Cardiolipin Biosynthesis CL(a-13:0/i-13:0/i-14:0/a-15:0) (SMP45722)

Protein: Phosphatidate cytidylyltransferase 2 (gene CDS2, UniProt O95674, HMDBP00746, locus 20p13); also called CDP-DAG synthase 2, CDP-DG synthase 2, CDP-diacylglycerol synthase 2, CDP-diglyceride pyrophosphorylase 2, CDP-diglyceride synthase 2, CDS 2, CTP:phosphatidate cytidylyltransferase 2 (part 35 of 91)